One subsystem of GCF_009876385.1 (pascalaldo/bigg_models_data), a genome-scale metabolic model of an organism or community that the file does not name: 19 reactions and 27 genes.
The model file names no subsystems; reactions are grouped by the subsystem or pathway that their identifiers have in BiGG, VMH, KEGG or MetaCyc, so a group may be only a fragment of its pathway.

reaction | equation | compartment | EC | gene rule | PMID
Homoserine O trans acetylase | Acetyl-CoA + L-Homoserine → O Acetyl L homoserine + CoA | cytosol | 2.3.1.31 | CLOINNGCF_009876385_00220 or CLOINNGCF_009876385_10350 | -
O acetylhomoserine  thiol  lyase | O Acetyl L homoserine + Methanethiol → Acetate + H+ + L-Methionine | cytosol | 2.5.1.49 | CLOINNGCF_009876385_00225 and CLOINNGCF_009876385_10540 | -
Methionine adenosyltransferase | ATP + H2O + L-Methionine → S-Adenosyl-L-methionine + Phosphate + Diphosphate | cytosol | 2.5.1.6 | CLOINNGCF_009876385_13955 or CLOINNGCF_009876385_17530 or CLOINNGCF_009876385_17720 | -
Cytosine 5 methyltransferase | S-Adenosyl-L-methionine + Cytosine ⇌ 5-Methylcytosine + S-Adenosyl-L-homocysteine + H+ | cytosol | 2.1.1.37 | CLOINNGCF_009876385_08195 or CLOINNGCF_009876385_16715 | -
S-adenosylhomocysteine nucleosidase | S-Adenosyl-L-homocysteine + H2O → Adenine + S-Ribosyl-L-homocysteine | cytosol | 3.2.2.9 | CLOINNGCF_009876385_01120 or CLOINNGCF_009876385_05530 | -
S-ribosylhomocysteine cleavage enzyme | S-Ribosyl-L-homocysteine → 4,5-dihydroxy-2,3-pentanedione + L-Homocysteine | cytosol | 4.4.1.21 | CLOINNGCF_009876385_17190 | -
4,5-dihydroxy-2,3-pentanedione cyclization (spontaneous) | 4,5-dihydroxy-2,3-pentanedione → (2R,4S)-2-methyl-2,4-dihydroxydihydrofuran-3-one | cytosol | - | none (spontaneous) | -
(2R,4S)-2-methyl-2,3,3,4-tetrahydroxytetrahydrofuran synthesis (spontaneous) | H2O + (2R,4S)-2-methyl-2,4-dihydroxydihydrofuran-3-one → (2R,4S)-2-methyl-2,3,3,4-tetrahydroxytetrahydrofuran | cytosol | - | none (spontaneous) | -
Adenosylhomocysteinase | S-Adenosyl-L-homocysteine + H2O ⇌ Adenosine + L-Homocysteine | cytosol | 3.3.1.1 | CLOINNGCF_009876385_01120 | -
Homocysteine S-methyltransferase | S-Adenosyl-L-methionine + L-Homocysteine → S-Adenosyl-L-homocysteine + H+ + L-Methionine | cytosol | 2.1.1.10 | CLOINNGCF_009876385_11980 or CLOINNGCF_009876385_12275 | -
Methionine oxidation (spontaneous) | Hydrogen peroxide + L-Methionine → H2O + L-Methionine Sulfoxide | cytosol | - | none (spontaneous) | -
L-methionine-S-oxide reductase | L-Methionine Sulfoxide + Reduced thioredoxin → H2O + L-Methionine + Oxidized thioredoxin | cytosol | 1.8.4.13, 1.8.4.14 | CLOINNGCF_009876385_01530 or CLOINNGCF_009876385_02860 or CLOINNGCF_009876385_11155 or CLOINNGCF_009876385_15570 or (CLOINNGCF_009876385_01530 and CLOINNGCF_009876385_02860) or (CLOINNGCF_009876385_01530 and CLOINNGCF_009876385_15570) or (CLOINNGCF_009876385_01530 and CLOINNGCF_009876385_18275) or (CLOINNGCF_009876385_01530 and CLOINNGCF_009876385_20500) or (CLOINNGCF_009876385_11155 and CLOINNGCF_009876385_18275) or (CLOINNGCF_009876385_11155 and CLOINNGCF_009876385_20500) | -
Methionine synthase | 5-Methyltetrahydrofolate + L-Homocysteine → H+ + L-Methionine + 5,6,7,8-Tetrahydrofolate | cytosol | 2.1.1.13 | CLOINNGCF_009876385_01280 or CLOINNGCF_009876385_11980 or CLOINNGCF_009876385_11985 | -
O-succinylhomoserine lyase (H2S) | Hydrogen sulfide + O-Succinyl-L-homoserine ⇌ H+ + L-Homocysteine + Succinate | cytosol | 2.5.1.-, 2.5.1.48 | CLOINNGCF_009876385_10350 | -
O acetylhomoserine  thiol  lyase | O Acetyl L homoserine + Hydrogen sulfide → Acetate + H+ + L-Homocysteine | cytosol | 2.5.1.49 | CLOINNGCF_009876385_00225 or CLOINNGCF_009876385_10350 | -
Homoserine O-succinyltransferase | L-Homoserine + Succinyl-CoA → CoA + O-Succinyl-L-homoserine | cytosol | 2.3.1.46 | CLOINNGCF_009876385_00220 | -
O-succinylhomoserine lyase (L-cysteine) | L-Cysteine + O-Succinyl-L-homoserine → L-Cystathionine + H+ + Succinate | cytosol | 2.5.1.48 | CLOINNGCF_009876385_00225 or CLOINNGCF_009876385_10350 | -
Cystathionine b-lyase | L-Cystathionine + H2O → L-Homocysteine + Ammonium + Pyruvate | cytosol | 4.4.1.8 | CLOINNGCF_009876385_01490 or CLOINNGCF_009876385_07500 or CLOINNGCF_009876385_12330 or CLOINNGCF_009876385_14000 or CLOINNGCF_009876385_16215 | -
L-methionine-R-sulfoxide reductase | L-methionine-R-sulfoxide + Reduced thioredoxin → H2O + L-Methionine + Oxidized thioredoxin | cytosol | 1.8.4.14 | CLOINNGCF_009876385_01530 or CLOINNGCF_009876385_02860 or CLOINNGCF_009876385_11155 or CLOINNGCF_009876385_15570 or CLOINNGCF_009876385_20500 or (CLOINNGCF_009876385_01530 and CLOINNGCF_009876385_18275) or (CLOINNGCF_009876385_01530 and CLOINNGCF_009876385_20500) or (CLOINNGCF_009876385_02860 and CLOINNGCF_009876385_11155) or (CLOINNGCF_009876385_11155 and CLOINNGCF_009876385_15570) or (CLOINNGCF_009876385_11155 and CLOINNGCF_009876385_18275) or (CLOINNGCF_009876385_11155 and CLOINNGCF_009876385_20500) | -

Genes: CLOINNGCF_009876385_01120, CLOINNGCF_009876385_05530, CLOINNGCF_009876385_00225, CLOINNGCF_009876385_10540, CLOINNGCF_009876385_10350, CLOINNGCF_009876385_01490, CLOINNGCF_009876385_07500, CLOINNGCF_009876385_12330, CLOINNGCF_009876385_14000, CLOINNGCF_009876385_16215, CLOINNGCF_009876385_08195, CLOINNGCF_009876385_16715, CLOINNGCF_009876385_11980, CLOINNGCF_009876385_12275, CLOINNGCF_009876385_00220, CLOINNGCF_009876385_13955, CLOINNGCF_009876385_17530, CLOINNGCF_009876385_17720, CLOINNGCF_009876385_01280, CLOINNGCF_009876385_11985, CLOINNGCF_009876385_01530, CLOINNGCF_009876385_02860, CLOINNGCF_009876385_11155, CLOINNGCF_009876385_15570, CLOINNGCF_009876385_18275, CLOINNGCF_009876385_20500, CLOINNGCF_009876385_17190

Subsystem: Methionine Metabolism